# Cardiolipin Biosynthesis CL(22:5(7Z,10Z,13Z,16Z,19Z)/20:4(5Z,8Z,11Z,14Z)/14:0/18:4(6Z,9Z,12Z,15Z)) (SMP0336917)

Organism: Mus musculus
Category: Metabolite Pathway / Metabolic

## Summary
Cardiolipin (CL) is an important component of the inner mitochondrial membrane where it constitutes about 20% of the total lipid composition. It is essential for the optimal function of numerous enzymes that are involved in mitochondrial energy metabolism (Wikipedia). Cardiolipin biosynthesis occurs mainly in the mitochondria, but there also exists an alternative synthesis route for CDP-diacylglycerol that takes place in the endoplasmic reticulum. This second route may supplement this pathway. All membrane-localized enzymes are coloured dark green in the image. First, dihydroxyacetone phosphate (or glycerone phosphate) from glycolysis is used by the cytosolic enzyme glycerol-3-phosphate dehydrogenase [NAD(+)] to synthesize sn-glycerol 3-phosphate. Second, the mitochondrial outer membrane enzyme glycerol-3-phosphate acyltransferase esterifies an acyl-group to the sn-1 position of sn-glycerol 3-phosphate to form 1-acyl-sn-glycerol 3-phosphate (lysophosphatidic acid or LPA). Third, the enzyme 1-acyl-sn-glycerol-3-phosphate acyltransferase converts LPA into phosphatidic acid (PA or 1,2-diacyl-sn-glycerol 3-phosphate) by esterifying an acyl-group to the sn-2 position of the glycerol backbone. PA is then transferred to the inner mitochondrial membrane to continue cardiolipin synthesis. Fourth, magnesium-dependent phosphatidate cytidylyltransferase catalyzes the conversion of PA into CDP-diacylglycerol. Fifth, CDP-diacylglycerol--glycerol-3-phosphate 3-phosphatidyltransferase synthesizes phosphatidylglycerophosphate (PGP). Sixth, phosphatidylglycerophosphatase and protein-tyrosine phosphatase dephosphorylates PGP to form phosphatidylglycerol (PG). Last, cardiolipin synthase catalyzes the synthesis of cardiolipin by transferring a phosphatidyl group from a second CDP-diacylglycerol to PG. It requires a divalent metal cation cofactor.

## References
PMID 3027100, PMID 3755721, PMID 3015943, PMID 1721057, PMID 16682971, PMID 16141072